One subsystem of model_uvarum (saranicolesousa/S4WC), a genome-scale metabolic model of an organism or community that the file does not name: 4 reactions and 5 genes.
The model file names no subsystems; reactions are grouped by the subsystem or pathway that their identifiers have in BiGG, VMH, KEGG or MetaCyc, so a group may be only a fragment of its pathway.

reaction | equation | compartment | EC | gene rule | PMID
Acetyl-CoA carboxylase | Acetyl-CoA + ATP + Bicarbonate <=> ADP + H+ + Malonyl-CoA + Phosphate | cytosol | 6.4.1.2 | ACC1 | -
Malonyl-CoA_ACP transacylase | Acyl carrier protein + Malonyl-CoA <=> CoA + Malonyl-[acyl-carrier protein] | cytosol | 2.3.1.85, 2.3.1.86, 2.3.1.0, 2.3.1.39, 2.3.1.- | FAS1 and (GMM42353.1 or GMM42834.1) | -
Acetyl-CoA ACP transacylase | Acyl carrier protein + Acetyl-CoA <=> Acetyl-ACP + CoA | cytosol | 2.3.1.180, 2.3.1.85, 2.3.1.86, 2.3.1.179, 2.3.1.-, 2.3.1.38, 2.3.1.41 | FAS1 and GMM42834.1 | -
Acetyl-CoA C_Acetyltransferase | 2 Acetyl-CoA => Acetoacetyl-CoA + CoA | cytosol | 2.3.1.9 | ERG10 | -

Genes: ACC1, FAS1, GMM42834.1, ERG10, GMM42353.1

Subsystem: Membrane Lipid Metabolism